# Cardiolipin Biosynthesis CL(i-15:0/i-15:0/20:0/20:0) (PW599699)

Organism: Bos taurus
Category: Metabolic
Propagated by homology from PW451065

## Description
Cardiolipin (CL) is an important component of the inner mitochondrial membrane where it constitutes about 20% of the total lipid composition. It is essential for the optimal function of numerous enzymes that are involved in mitochondrial energy metabolism (Wikipedia). Cardiolipin biosynthesis occurs mainly in the mitochondria, but there also exists an alternative synthesis route for CDP-diacylglycerol that takes place in the endoplasmic reticulum. This second route may supplement this pathway. All membrane-localized enzymes are coloured dark green in the image. First, dihydroxyacetone phosphate (or glycerone phosphate) from glycolysis is used by the cytosolic enzyme glycerol-3-phosphate dehydrogenase [NAD(+)] to synthesize sn-glycerol 3-phosphate. Second, the mitochondrial outer membrane enzyme glycerol-3-phosphate acyltransferase esterifies an acyl-group to the sn-1 position of sn-glycerol 3-phosphate to form 1-acyl-sn-glycerol 3-phosphate (lysophosphatidic acid or LPA). Third, the enzyme 1-acyl-sn-glycerol-3-phosphate acyltransferase converts LPA into phosphatidic acid (PA or 1,2-diacyl-sn-glycerol 3-phosphate) by esterifying an acyl-group to the sn-2 position of the glycerol backbone. PA is then transferred to the inner mitochondrial membrane to continue cardiolipin synthesis. Fourth, magnesium-dependent phosphatidate cytidylyltransferase catalyzes the conversion of PA into CDP-diacylglycerol. Fifth, CDP-diacylglycerol--glycerol-3-phosphate 3-phosphatidyltransferase synthesizes phosphatidylglycerophosphate (PGP). Sixth, phosphatidylglycerophosphatase and protein-tyrosine phosphatase dephosphorylates PGP to form phosphatidylglycerol (PG). Last, cardiolipin synthase catalyzes the synthesis of cardiolipin by transferring a phosphatidyl group from a second CDP-diacylglycerol to PG. It requires a divalent metal cation cofactor.

## Reactions among these elements
1. Dihydroxyacetone phosphate + NADH => Glycerol 3-phosphate + NAD; enzyme: Glycerol-3-phosphate dehydrogenase [NAD(+)], cytoplasmic (GPD1)
2. Isopentadecanoyl-CoA + Glycerol 3-phosphate => Coenzyme A + LysoPA(i-15:0/0:0); enzyme: Glycerol-3-phosphate acyltransferase

## Proteins
Glycerol-3-phosphate dehydrogenase [NAD(+)], cytoplasmic (GPD1, Q5EA88); Glycerol-3-phosphate dehydrogenase [NAD(+)], cytoplasmic (GPD1, Q2HJE6); Phosphatidate cytidylyltransferase 2 (CDS2, A0JNC1); CDP-diacylglycerol--glycerol-3-phosphate 3-phosphatidyltransferase, mitochondrial (PGS1, Q2KJ28); Glycerol-3-phosphate acyltransferase; 1-Acyl-sn-glycerol-3-phosphate acyltransferase epsilon; Phosphatidylglycerophosphatase and protein-tyrosine phosphatase 1; Cardiolipin synthase

## Genes in the diagram
GPAM, AGPAT4, PTPMT1, CRLS1

## Metabolites
CDP-DG(20:0/20:0); CDP-DG(i-15:0/i-15:0); Coenzyme A; Cytidine monophosphate; Cytidine triphosphate; Dihydroxyacetone phosphate; Glycerol 3-phosphate; Hydrogen Ion; Isopentadecanoyl-CoA; LysoPA(i-15:0/0:0); NAD; NADH; PA(i-15:0/i-15:0); PG(16:0/16:0); Phosphate; Pyrophosphate; Water